Cardiolipin Biosynthesis CL(18:1(9Z)/20:4(5Z,8Z,11Z,14Z)/22:1(13Z)/22:1(13Z)) (SMP0099538, PW100561)

Organism: Drosophila melanogaster
Category: Metabolite Pathway / Metabolic

Description:
Cardiolipin (CL) is an important component of the inner mitochondrial membrane where it constitutes about 20% of the total lipid composition. It is essential for the optimal function of numerous enzymes that are involved in mitochondrial energy metabolism (Wikipedia). Cardiolipin biosynthesis occurs mainly in the mitochondria, but there also exists an alternative synthesis route for CDP-diacylglycerol that takes place in the endoplasmic reticulum. This second route may supplement this pathway. All membrane-localized enzymes are coloured dark green in the image. First, dihydroxyacetone phosphate (or glycerone phosphate) from glycolysis is used by the cytosolic enzyme glycerol-3-phosphate dehydrogenase [NAD(+)] to synthesize sn-glycerol 3-phosphate. Second, the mitochondrial outer membrane enzyme glycerol-3-phosphate acyltransferase esterifies an acyl-group to the sn-1 position of sn-glycerol 3-phosphate to form 1-acyl-sn-glycerol 3-phosphate (lysophosphatidic acid or LPA). Third, the enzyme 1-acyl-sn-glycerol-3-phosphate acyltransferase converts LPA into phosphatidic acid (PA or 1,2-diacyl-sn-glycerol 3-phosphate) by esterifying an acyl-group to the sn-2 position of the glycerol backbone. PA is then transferred to the inner mitochondrial membrane to continue cardiolipin synthesis. Fourth, magnesium-dependent phosphatidate cytidylyltransferase catalyzes the conversion of PA into CDP-diacylglycerol. Fifth, CDP-diacylglycerol--glycerol-3-phosphate 3-phosphatidyltransferase synthesizes phosphatidylglycerophosphate (PGP). Sixth, phosphatidylglycerophosphatase and protein-tyrosine phosphatase dephosphorylates PGP to form phosphatidylglycerol (PG). Last, cardiolipin synthase catalyzes the synthesis of cardiolipin by transferring a phosphatidyl group from a second CDP-diacylglycerol to PG. It requires a divalent metal cation cofactor.

Reactions:
1. NADH + Dihydroxyacetone phosphate + Hydrogen Ion => NAD + Glycerol 3-phosphate; catalysed by Glycerol-3-phosphate dehydrogenase [NAD(+)], cytoplasmic (Gpdh)
2. Oleoyl-CoA + Glycerol 3-phosphate => Coenzyme A + LPA(18:1(9Z)/0:0); catalysed by BcDNA.GH07066 (mino)
3. LPA(18:1(9Z)/0:0) + Arachidonyl-CoA => PA(18:1(9Z)/20:4(5Z,8Z,11Z,14Z)) + Coenzyme A; catalysed by 1-acyl-sn-glycerol-3-phosphate acyltransferase (Agpat1)
4. Transport: PA(18:1(9Z)/20:4(5Z,8Z,11Z,14Z)) [Mitochondrial Outer Membrane] => PA(18:1(9Z)/20:4(5Z,8Z,11Z,14Z)) [Mitochondrial Inner Membrane]
5. PA(18:1(9Z)/20:4(5Z,8Z,11Z,14Z)) + Cytidine triphosphate => CDP-DG(18:1(9Z)/20:4(5Z,8Z,11Z,14Z)) + Pyrophosphate; catalysed by Phosphatidate cytidylyltransferase (CdsA-RA); EC 2.7.7.41
6. CDP-DG(18:1(9Z)/20:4(5Z,8Z,11Z,14Z)) + Glycerol 3-phosphate => Cytidine monophosphate + PGP(18:1(9Z)/20:4(5Z,8Z,11Z,14Z)); catalysed by CDP-diacylglycerol--glycerol-3-phosphate 3-phosphatidyltransferase (PL D); EC 2.7.8.5
7. Water + PGP(18:1(9Z)/20:4(5Z,8Z,11Z,14Z)) => Phosphate + PG(18:1(9Z)/20:4(5Z,8Z,11Z,14Z)); catalysed by Phosphatidylglycerophosphatase and protein-tyrosine phosphatase 1 (PTPMT1)
8. CDP-DG(22:1(13Z)/22:1(13Z)) + PG(18:1(9Z)/20:4(5Z,8Z,11Z,14Z)) => Cytidine monophosphate + CL(18:1(9Z)/20:4(5Z,8Z,11Z,14Z)/22:1(13Z)/22:1(13Z)); catalysed by Probable cardiolipin synthase (CMP-forming) (CLS)

Linked pathways:
Glycolysis via Dihydroxyacetone phosphate

Proteins:
Phosphatidate cytidylyltransferase (CdsA-RA, B6IDT4); BcDNA.GH07066 (mino, Q9Y137); 1-acyl-sn-glycerol-3-phosphate acyltransferase (Agpat1, Q9VYJ4); Glycerol-3-phosphate dehydrogenase [NAD(+)], cytoplasmic (Gpdh, Q9VML0); CDP-diacylglycerol--glycerol-3-phosphate 3-phosphatidyltransferase (PL D, Q9VE36); Phosphatidylglycerophosphatase and protein-tyrosine phosphatase 1 (PTPMT1, Q9VCI6); Probable cardiolipin synthase (CMP-forming) (CLS, Q9VBN4)

Metabolites:
Arachidonyl-CoA; CDP-DG(18:1(9Z)/20:4(5Z,8Z,11Z,14Z)); CDP-DG(22:1(13Z)/22:1(13Z)); CL(18:1(9Z)/20:4(5Z,8Z,11Z,14Z)/22:1(13Z)/22:1(13Z)); Coenzyme A; Cytidine monophosphate; Cytidine triphosphate; Dihydroxyacetone phosphate; Glycerol 3-phosphate; Hydrogen Ion; LPA(18:1(9Z)/0:0); NAD; NADH; Oleoyl-CoA; PA(18:1(9Z)/20:4(5Z,8Z,11Z,14Z)); PG(18:1(9Z)/20:4(5Z,8Z,11Z,14Z)); PGP(18:1(9Z)/20:4(5Z,8Z,11Z,14Z)); Phosphate; Pyrophosphate; Water

References:
PMID 21676256, PMID 22409430, PMID 21985965, PMID 10731132, PMID 12537568, PMID 12537572